Purine synthesis in Staphylococcus equorum subsp. equorum Mu2
Subsystem of AGORA 1.03 Staphylococcus equorum subsp. equorum Mu2, a genome-scale metabolic model of Staphylococcus equorum subsp. equorum Mu2. It holds 11 reactions and 12 genes.

- N6-(1,2-Dicarboxyethyl)-AMP <=> AMP + Fumarate in the cytosol. adenylsuccinate lyase (EC 4.3.2.2), encoded by 1159488.5.peg.104.
- (S)-2-[5-Amino-1-(5-phospho-D-ribosyl)imidazole-4-carboxamido]succinate <=> 5-Amino-1-(5-Phospho-D-ribosyl)imidazole-4-carboxamide + Fumarate in the cytosol. adenylosuccinate lyase (EC 4.3.2.2), encoded by 1159488.5.peg.104.
- 10-Formyltetrahydrofolate + 5-Amino-1-(5-Phospho-D-ribosyl)imidazole-4-carboxamide <=> 5-Formamido-1-(5-phospho-D-ribosyl)imidazole-4-carboxamide + 5,6,7,8-Tetrahydrofolate in the cytosol. Phosphoribosylaminoimidazolecarboxamide Formyltransferase (EC 2.1.2.3), encoded by 1159488.5.peg.1927.
- H2O + IMP <=> 5-Formamido-1-(5-phospho-D-ribosyl)imidazole-4-carboxamide in the cytosol. IMP Cyclohydrolase (EC 2.1.2.3, 3.5.4.10), encoded by 1159488.5.peg.1927.
- L-glutamine + H2O + 5-Phospho-alpha-D-ribose 1-diphosphate => L-glutamate(1-) + Diphosphate + 5-Phospho-beta-D-ribosylamine in the cytosol. Glutamine Phosphoribosyldiphosphate Amidotransferase (EC 2.4.2.14), encoded by 1159488.5.peg.1924.
- ATP + Glycine + 5-Phospho-beta-D-ribosylamine => ADP + N1-(5-Phospho-D-ribosyl)glycinamide + H+ + phosphate in the cytosol. phosphoribosylglycinamide synthetase, encoded by 1159488.5.peg.1928.
- 10-Formyltetrahydrofolate + N1-(5-Phospho-D-ribosyl)glycinamide => N2-Formyl-N1-(5-phospho-D-ribosyl)glycinamide + H+ + 5,6,7,8-Tetrahydrofolate in the cytosol. phosphoribosylglycinamide formyltransferase, irreversible, encoded by 1159488.5.peg.1926.
- ATP + N2-Formyl-N1-(5-phospho-D-ribosyl)glycinamide + L-glutamine + H2O => ADP + 2-(Formamido)-N1-(5-phospho-D-ribosyl)acetamidine + L-glutamate(1-) + H+ + phosphate in the cytosol. Phosphoribosylformylglycinamidine Synthase (EC 6.3.5.3), encoded by 1159488.5.peg.1921 or 1159488.5.peg.1922 or 1159488.5.peg.1923.
- ATP + 2-(Formamido)-N1-(5-phospho-D-ribosyl)acetamidine => ADP + 5-amino-1-(5-phospho-D-ribosyl)imidazole + 2 H+ + phosphate in the cytosol. phosphoribosylaminoimidazole synthase (EC 6.3.3.1), encoded by 1159488.5.peg.1925.
- 5-amino-1-(5-phospho-D-ribosyl)imidazole + ATP + Bicarbonate => 5-amino-1-(5-phospho-D-ribosyl)imidazole-4-carboxylate + ADP + H+ + phosphate in the cytosol. Phosphoribosylaminoimidazole carboxylase, encoded by 1159488.5.peg.1918 or 1159488.5.peg.1919.
- 5-amino-1-(5-phospho-D-ribosyl)imidazole-4-carboxylate + L-aspartate(1-) + ATP => (S)-2-[5-Amino-1-(5-phospho-D-ribosyl)imidazole-4-carboxamido]succinate + ADP + H+ + phosphate in the cytosol. phosphoribosylaminoimidazolesuccinocarboxamide synthase (EC 6.3.2.6), encoded by 1159488.5.peg.1920.

Genes: 1159488.5.peg.104, 1159488.5.peg.1927, 1159488.5.peg.1918, 1159488.5.peg.1919, 1159488.5.peg.1926, 1159488.5.peg.1924, 1159488.5.peg.1928, 1159488.5.peg.1925, 1159488.5.peg.1920, 1159488.5.peg.1921, 1159488.5.peg.1922, 1159488.5.peg.1923